Path2Models BMID000000141224: Pyruvate metabolism
Organism: Sinorhizobium medicae (strain WSM419)
48 reactions and 112 genes.
The model assigns no subsystems; reactions are grouped by the KEGG pathway of their KEGG reaction, so a group may be only a fragment of its pathway. Arrows are two-way because the pipeline did not curate directions.

- CoA + acetoacetyl-CoA(4-) <=> 2 acetyl-CoA(4-) in the intracellular. Acetyl-CoA:acetyl-CoA C-acetyltransferase (EC 2.3.1.16, 2.3.1.9), encoded by Smed_0145 or Smed_0499 or Smed_1439 or Smed_3117 or Smed_5094 or Smed_5096.
- dihydrolipoylprotein + acetyl-CoA(4-) <=> CoA + [Dihydrolipoyllysine-residue acetyltransferase] S-acetyldihydrolipoyllysine in the intracellular. acetyl-CoA:enzyme N6-(dihydrolipoyl)lysine S-acetyltransferase (EC 2.3.1.12), encoded by Smed_1078 or Smed_3037 or Smed_1076 or Smed_1077 or Smed_1081 or Smed_2829 or Smed_2936 or Smed_3038 or Smed_3039.
- H(+) + [Dihydrolipoyllysine-residue acetyltransferase] S-acetyldihydrolipoyllysine + Thiamine diphosphate <=> 2-Hydroxyethyl-ThPP + Enzyme N6-(lipoyl)lysine in the intracellular. R03270 (EC 1.2.4.1), encoded by Smed_1076 or Smed_1077 or Smed_3038 or Smed_3039 or Smed_1078 or Smed_1081 or Smed_2829 or Smed_2936 or Smed_3037.
- H(+) + H(+) + pyruvate + Thiamine diphosphate <=> CO(2) + 2-Hydroxyethyl-ThPP in the intracellular. pyruvate:thiamin diphosphate acetaldehydetransferase (decarboxylating) (EC 1.2.4.1, 2.2.1.6, 4.1.1.1), encoded by Smed_1076 or Smed_1077 or Smed_3038 or Smed_3039 or Smed_0179 or Smed_0749 or Smed_2007 or Smed_2008 or Smed_2121 or Smed_1078 or Smed_1081 or Smed_2829 or Smed_2936 or Smed_3037 or MetaCyc_GJAL_1096_MONOMER.
- CO(2) + ADP + phosphoenolpyruvate <=> ATP + oxaloacetate in the intracellular. ATP:oxaloacetate carboxy-lyase (transphosphorylating;phosphoenolpyruvate-forming) (EC 4.1.1.49), encoded by Smed_3253 or MetaCyc_GJAL_3305_MONOMER.
- H(+) + NADH(2-) + oxaloacetate <=> NAD(+) + (S)-malate in the intracellular. (S)-malate:NAD+ oxidoreductase (EC 1.1.1.299, 1.1.1.37, 1.1.1.38), encoded by Smed_2944 or MetaCyc_GJAL_2994_MONOMER.
- H2O + fumarate(2-) <=> (S)-malate in the intracellular. (S)-malate hydro-lyase (fumarate-forming) (EC 4.2.1.2), encoded by Smed_1576 or MetaCyc_GJAL_1608_MONOMER.
- CO(2) + pyruvate + NADPH <=> NADP(+) + (S)-malate in the intracellular. (S)-Malate:NADP+ oxidoreductase(oxaloacetate-decarboxylating) (EC 1.1.1.38, 1.1.1.39, 1.1.1.40, 4.1.1.3), encoded by Smed_0029 or Smed_1558 or MetaCyc_GJAL_5163_MONOMER or MetaCyc_GJAL_5323_MONOMER or MetaCyc_GJAL_5969_MONOMER or MetaCyc_GJAL_3931_MONOMER or MetaCyc_GJAL_2491_MONOMER or MetaCyc_GJAL_29_MONOMER.
- H2O + acetyl-CoA(4-) + glyoxylate <=> H(+) + CoA + (S)-malate in the intracellular. acetyl-CoA:glyoxylate C-acetyltransferase (thioester-hydrolysing, carboxymethyl-forming) (EC 2.3.3.9, 4.1.3.2), encoded by Smed_3270 or MetaCyc_GJAL_3322_MONOMER.
- NAD(+) + (S)-malate <=> NADH(2-) + CO(2) + pyruvate in the intracellular. (S)-malate:NAD+ oxidoreductase (decarboxylating) (EC 1.1.1.38, 1.1.1.39, 1.1.1.40, 4.1.1.3), encoded by Smed_0029 or Smed_1558 or MetaCyc_GJAL_1590_MONOMER or MetaCyc_GJAL_5163_MONOMER or MetaCyc_GJAL_5323_MONOMER or MetaCyc_GJAL_5969_MONOMER or MetaCyc_GJAL_3931_MONOMER or MetaCyc_GJAL_2491_MONOMER.
- H2O + pyruvate + Ubiquinone <=> CO(2) + acetate + Ubiquinol in the intracellular. pyruvate:ubiquinone oxidoreductase (EC 1.2.5.1), encoded by Smed_4042.
- H2O + acetaldehyde + NAD(+) <=> 2 H(+) + NADH(2-) + acetate in the intracellular. Acetaldehyde:NAD+ oxidoreductase (EC 1.17.1.4, 1.2.1.18, 1.2.1.19, 1.2.1.21, 1.2.1.22, 1.2.1.24, 1.2.1.28, 1.2.1.3, 1.2.1.31, 1.2.1.32, 1.2.1.36, 1.2.1.39, 1.2.1.41, 1.2.1.46, 1.2.1.47, 1.2.1.48, 1.2.1.5, 1.2.1.69, 1.2.1.8, 1.5.1.12), encoded by Smed_2260 or Smed_2414 or Smed_3159 or Smed_4477 or Smed_4632 or Smed_5602 or Smed_5721 or Smed_6251 or MetaCyc_GJAL_5302_MONOMER or MetaCyc_GJAL_5321_MONOMER or MetaCyc_GJAL_5609_MONOMER or MetaCyc_GJAL_5664_MONOMER or MetaCyc_GJAL_5782_MONOMER or MetaCyc_GJAL_6202_MONOMER or MetaCyc_GJAL_6312_MONOMER or MetaCyc_GJAL_3764_MONOMER or MetaCyc_GJAL_3800_MONOMER or MetaCyc_GJAL_3930_MONOMER or MetaCyc_GJAL_4213_MONOMER or MetaCyc_GJAL_4539_MONOMER or MetaCyc_GJAL_4694_MONOMER or MetaCyc_GJAL_4938_MONOMER or MetaCyc_GJAL_2162_MONOMER or MetaCyc_GJAL_2294_MONOMER or MetaCyc_GJAL_2448_MONOMER or MetaCyc_GJAL_2480_MONOMER or MetaCyc_GJAL_3211_MONOMER or MetaCyc_GJAL_3223_MONOMER.
- acetyl phosphate(2-) + ADP <=> acetate + ATP in the intracellular. ATP:acetate phosphotransferase (EC 2.7.2.1, 2.7.2.15), encoded by Smed_4675 or MetaCyc_GJAL_4737_MONOMER.
- H(+) + acetate + ATP <=> diphosphate(3-) + acetyl AMP in the intracellular. ATP:acetate adenylyltransferase (EC 6.2.1.1), encoded by Smed_2522 or Smed_3194.
- H(+) + AMP + acetyl-CoA(4-) <=> CoA + acetyl AMP in the intracellular. acetyl adenylate:CoA acetyltransferase (EC 6.2.1.1), encoded by Smed_2522 or Smed_3194.
- pyruvate + ATP + phosphate <=> H(+) + diphosphate(3-) + AMP + phosphoenolpyruvate in the intracellular. ATP:pyruvate,phosphate phosphotransferase (EC 2.7.9.1), encoded by Smed_0548 or MetaCyc_GJAL_555_MONOMER.
- pyruvate + ATP <=> H(+) + ADP + phosphoenolpyruvate in the intracellular. ATP:pyruvate 2-O-phosphotransferase (EC 2.7.1.40), encoded by Smed_2676 or Smed_0775 or MetaCyc_GJAL_2718_MONOMER.
- pyruvate + ribonucleoside triphosphate <=> ribonucleoside diphosphate + phosphoenolpyruvate in the intracellular. NTP:pyruvate O2-phosphotransferase (EC 2.7.1.40), encoded by Smed_2676.
- H(+) + oxaloacetate + phosphate <=> CO(2) + H2O + phosphoenolpyruvate in the intracellular. phosphate:oxaloacetate carboxy-lyase (adding phosphate;phosphoenolpyruvate-forming) (EC 4.1.1.31), encoded by Smed_3253.
- H(+) + CO(2) + reduced ferredoxin + acetyl-CoA(4-) <=> CoA + oxidized ferredoxin + pyruvate in the intracellular. pyruvate:ferredoxin 2-oxidoreductase (CoA-acetylating) (EC 1.2.7.-, 1.2.7.1), encoded by Smed_1076 or Smed_1077 or Smed_1078 or Smed_1081 or Smed_2829 or Smed_2936 or Smed_3037 or Smed_3038 or Smed_3039.
- pyruvate + ATP + bicarbonate <=> H(+) + oxaloacetate + ADP + phosphate in the intracellular. Pyruvate:carbon-dioxide ligase (ADP-forming) (EC 6.4.1.1), encoded by Smed_3139 or MetaCyc_GJAL_3191_MONOMER.
- pyruvate + (S)-malate <=> (S)-lactate + oxaloacetate in the intracellular. (S)-Lactate:oxaloacetate oxidoreductase (EC 1.1.99.7), encoded by Smed_3514 or Smed_4493 or Smed_5475.
- H2O + (S)-lactaldehyde + NAD(+) <=> 2 H(+) + NADH(2-) + (S)-lactate in the intracellular. (S)-lactaldehyde:NAD+ oxidoreductase (EC 1.2.1.-, 1.2.1.21, 1.2.1.22), encoded by Smed_2446.
- 2 H(+) + pyruvate + 2 ferrocytochrome c <=> (S)-lactate + 2 ferricytochrome c in the intracellular. (S)-Lactate:ferricytochrome-c 2-oxidoreductase (EC 1.1.2.3), encoded by Smed_3514 or Smed_4493 or Smed_5475.
- 2 H(+) + pyruvate + 2 ferrocytochrome c <=> 2 ferricytochrome c + (R)-lactate in the intracellular. (R)-Lactate:ferricytochrome-c 2-oxidoreductase (EC 1.1.2.4), encoded by Smed_2031.
- H(+) + (R)-lactate + glutathione <=> (R)-S-lactoylglutathionate(1-) + H2O in the intracellular. (R)-S-Lactoylglutathione hydrolase (EC 3.1.2.6), encoded by Smed_2552 or MetaCyc_GJAL_2593_MONOMER.
- methylglyoxal + glutathione <=> (R)-S-lactoylglutathionate(1-) in the intracellular. (R)-S-Lactoylglutathione methylglyoxal-lyase (isomerizing) (EC 4.4.1.5), encoded by Smed_1450.
- H(+) + NADH(2-) + pyruvate <=> (R)-lactate + NAD(+) in the intracellular. (R)-Lactate:NAD+ oxidoreductase (EC 1.1.1.28), encoded by MetaCyc_GJAL_5964_MONOMER.
- H2O + NAD(+) + (R)-lactaldehyde <=> 2 H(+) + NADH(2-) + (R)-lactate in the intracellular. (R)-Lactaldehyde:NAD+ 2-oxidoreductase (EC 1.2.1.21, 1.2.1.23), no gene assigned.
- H(+) + NADH(2-) + Enzyme N6-(lipoyl)lysine <=> dihydrolipoylprotein + NAD(+) in the intracellular. enzyme N6-(dihydrolipoyl)lysine:NAD+ oxidoreductase (EC 1.8.1.4), encoded by Smed_1081 or Smed_2829 or Smed_2936 or Smed_2940 or Smed_2941 or Smed_4111 or Smed_2826 or Smed_2827 or Smed_2828 or Smed_4110 or Smed_1076 or Smed_1077 or Smed_1078 or Smed_3037 or Smed_3038 or Smed_3039.
- H2O + methylglyoxal + NAD(+) <=> 2 H(+) + NADH(2-) + pyruvate in the intracellular. pyruvaldehyde:NAD+ oxidoreductase (EC 1.2.1.22, 1.2.1.23, 1.2.1.8), encoded by Smed_2446.
- H(+) + NADH(2-) + methylglyoxal <=> NAD(+) + (R)-lactaldehyde in the intracellular. (R)-Lactaldehyde:NAD+ oxidoreductase (EC 1.1.1.21, 1.1.1.78, 1.1.1.79), encoded by Smed_3362 or Smed_5604.
- H(+) + NADH(2-) + pyruvate <=> (S)-lactate + NAD(+) in the intracellular. (S)-Lactate:NAD+ oxidoreductase (EC 1.1.1.27), encoded by Smed_3514 or Smed_4493 or Smed_5475 or MetaCyc_GJAL_5163_MONOMER or MetaCyc_GJAL_5323_MONOMER or MetaCyc_GJAL_5969_MONOMER or MetaCyc_GJAL_3931_MONOMER or MetaCyc_GJAL_2491_MONOMER.
- H(+) + NADH(2-) + acetyl-CoA(4-) <=> CoA + acetaldehyde + NAD(+) in the intracellular. acetaldehyde:NAD+ oxidoreductase (CoA-acetylating) (EC 1.2.1.10), encoded by MetaCyc_GJAL_5302_MONOMER or MetaCyc_GJAL_5321_MONOMER or MetaCyc_GJAL_5609_MONOMER or MetaCyc_GJAL_5664_MONOMER or MetaCyc_GJAL_5782_MONOMER or MetaCyc_GJAL_6202_MONOMER or MetaCyc_GJAL_6312_MONOMER or MetaCyc_GJAL_3764_MONOMER or MetaCyc_GJAL_3800_MONOMER or MetaCyc_GJAL_3930_MONOMER or MetaCyc_GJAL_4213_MONOMER or MetaCyc_GJAL_4539_MONOMER or MetaCyc_GJAL_4694_MONOMER or MetaCyc_GJAL_4938_MONOMER or MetaCyc_GJAL_2162_MONOMER or MetaCyc_GJAL_2294_MONOMER or MetaCyc_GJAL_2448_MONOMER or MetaCyc_GJAL_2480_MONOMER or MetaCyc_GJAL_3211_MONOMER or MetaCyc_GJAL_3223_MONOMER.
- H2O + NADP(+) + acetaldehyde <=> 2 H(+) + acetate + NADPH in the intracellular. Acetaldehyde:NADP+ oxidoreductase (EC 1.2.1.3, 1.2.1.4, 1.2.1.5), encoded by Smed_2260 or Smed_2414 or Smed_3159 or Smed_4477 or Smed_4632 or Smed_5602 or Smed_5721 or Smed_6251.
- H2O + acetyl phosphate(2-) <=> H(+) + acetate + phosphate in the intracellular. Acetyl phosphate phosphohydrolase (EC 3.6.1.7), encoded by Smed_4198.
- acetyl phosphate(2-) + phosphate <=> diphosphate(3-) + acetate in the intracellular. diphosphate:acetate phosphotransferase (EC 2.7.2.12), encoded by Smed_4675.
- CoA + acetate + ATP <=> acetyl-CoA(4-) + ADP + phosphate in the intracellular. Acetate:CoA ligase (ADP-forming) (EC 6.2.1.13), encoded by Smed_2522 or Smed_3194.
- H2O + acetyl-CoA(4-) + 3-methyl-2-oxobutanoate <=> H(+) + CoA + (2S)-2-isopropylmalate(2-) in the intracellular. acetyl-CoA:3-methyl-2-oxobutanoate C-acetyltransferase (thioester-hydrolysing, carboxymethyl-forming) (EC 2.3.3.13, 4.1.3.12), encoded by Smed_0718 or Smed_2287 or MetaCyc_GJAL_2321_MONOMER.
- CoA + acetyl phosphate(2-) <=> acetyl-CoA(4-) + phosphate in the intracellular. acetyl-CoA:phosphate acetyltransferase (EC 2.3.1.8), encoded by Smed_4674 or Smed_4869 or MetaCyc_GJAL_4736_MONOMER or MetaCyc_GJAL_4931_MONOMER.
- H(+) + malonyl-CoA(5-) + ADP + phosphate <=> acetyl-CoA(4-) + ATP + bicarbonate in the intracellular. Acetyl-CoA:carbon-dioxide ligase (ADP-forming) (EC 6.4.1.2), encoded by Smed_0952 or Smed_0953 or Smed_2568 or Smed_3239.
- CoA + pyruvate <=> acetyl-CoA(4-) + formate in the intracellular. Acetyl-CoA:formate C-acetyltransferase (EC 1.97.1.4, 2.3.1.54), encoded by Smed_1076 or Smed_1077 or Smed_1078 or Smed_1081 or Smed_2829 or Smed_2936 or Smed_3037 or Smed_3038 or Smed_3039.
- H(+) + oxaloacetate <=> CO(2) + pyruvate in the intracellular. oxaloacetate carboxy-lyase (pyruvate-forming) (EC 1.1.1.38, 1.1.1.40, 4.1.1.-, 4.1.1.3), encoded by Smed_3139.
- H(+) + oxaloacetate + GTP <=> CO(2) + GDP(2-) + phosphoenolpyruvate in the intracellular. GTP:oxaloacetate carboxy-lyase (adding GTP;phosphoenolpyruvate-forming) (EC 4.1.1.32), encoded by Smed_3253.
- H(+) + CO(2) + phosphoenolpyruvate + IDP <=> ITP(3-) + oxaloacetate in the intracellular. ITP:oxaloacetate carboxy-lyase (adding ITP; phosphoenolpyruvate-forming) (EC 4.1.1.32, 4.1.1.49), encoded by Smed_3253.
- H(+) + oxaloacetate + NADPH <=> NADP(+) + (S)-malate in the intracellular. (S)-malate:NADP+ oxidoreductase (EC 1.1.1.299, 1.1.1.82), encoded by Smed_2944 or MetaCyc_GJAL_5163_MONOMER or MetaCyc_GJAL_5323_MONOMER or MetaCyc_GJAL_5969_MONOMER or MetaCyc_GJAL_3931_MONOMER or MetaCyc_GJAL_2491_MONOMER.
- H2O + pyruvate + ATP <=> 2 H(+) + AMP + phosphoenolpyruvate + phosphate in the intracellular. ATP:pyruvate,water phosphotransferase (EC 2.7.9.2), encoded by Smed_2676 or MetaCyc_GJAL_555_MONOMER.
- succinate(2-) + Ubiquinone <=> Ubiquinol + fumarate(2-) in the intracellular. Succinate:ubiquinone oxidoreductase (EC 1.3.5.1), encoded by Smed_2956 or Smed_2957 or Smed_2958 or Smed_2959.

Genes: Smed_2260, Smed_2414, Smed_3159, Smed_4477, Smed_4632, Smed_5602, Smed_5721, Smed_6251, MetaCyc_GJAL_5302_MONOMER, MetaCyc_GJAL_5321_MONOMER, MetaCyc_GJAL_5609_MONOMER, MetaCyc_GJAL_5664_MONOMER, MetaCyc_GJAL_5782_MONOMER, MetaCyc_GJAL_6202_MONOMER, MetaCyc_GJAL_6312_MONOMER, MetaCyc_GJAL_3764_MONOMER, MetaCyc_GJAL_3800_MONOMER, MetaCyc_GJAL_3930_MONOMER, MetaCyc_GJAL_4213_MONOMER, MetaCyc_GJAL_4539_MONOMER, MetaCyc_GJAL_4694_MONOMER, MetaCyc_GJAL_4938_MONOMER, MetaCyc_GJAL_2162_MONOMER, MetaCyc_GJAL_2294_MONOMER, MetaCyc_GJAL_2448_MONOMER, MetaCyc_GJAL_2480_MONOMER, MetaCyc_GJAL_3211_MONOMER, MetaCyc_GJAL_3223_MONOMER, Smed_1076, Smed_1077, Smed_3038, Smed_3039, Smed_0179, Smed_0749, Smed_2007, Smed_2008, Smed_2121, Smed_1078, Smed_1081, Smed_2829, Smed_2936, Smed_3037, MetaCyc_GJAL_1096_MONOMER, Smed_2676, Smed_0775, MetaCyc_GJAL_2718_MONOMER, Smed_2940, Smed_2941, Smed_4111, Smed_2826, Smed_2827, Smed_2828, Smed_4110, Smed_3253, MetaCyc_GJAL_3305_MONOMER, Smed_1576, MetaCyc_GJAL_1608_MONOMER, Smed_2944, MetaCyc_GJAL_2994_MONOMER, Smed_3139, MetaCyc_GJAL_3191_MONOMER, Smed_0145, Smed_0499, Smed_1439, Smed_3117, Smed_5094, Smed_5096, Smed_0718, Smed_2287, MetaCyc_GJAL_2321_MONOMER, Smed_4674, Smed_4869, MetaCyc_GJAL_4736_MONOMER, MetaCyc_GJAL_4931_MONOMER, Smed_4675, MetaCyc_GJAL_4737_MONOMER, Smed_0548, MetaCyc_GJAL_555_MONOMER, Smed_2446, Smed_1450, Smed_2031, Smed_2552, MetaCyc_GJAL_2593_MONOMER, Smed_0029, Smed_1558, MetaCyc_GJAL_5163_MONOMER, MetaCyc_GJAL_5323_MONOMER, MetaCyc_GJAL_5969_MONOMER, MetaCyc_GJAL_3931_MONOMER, MetaCyc_GJAL_2491_MONOMER, MetaCyc_GJAL_29_MONOMER, Smed_3270, MetaCyc_GJAL_3322_MONOMER, Smed_3514, Smed_4493, Smed_5475, Smed_4042, Smed_2522, Smed_3194, Smed_0952, Smed_0953, Smed_2568, Smed_3239, Smed_3362, Smed_5604, Smed_4198, MetaCyc_GJAL_1590_MONOMER, Smed_2956, Smed_2957, Smed_2958, Smed_2959, MetaCyc_GJAL_5964_MONOMER